gluconeogenesis I in an organism or community that the file does not name
Subsystem of Leptolyngbya_sp.O-77 (paromita98/RECONSTRUCTION-OF-GENOME-SCALE-METABOLIC-MODEL), a genome-scale metabolic model of an organism or community that the file does not name. It holds 23 reactions and 16 genes.

1. (S)-malate:NAD+ oxidoreductase (decarboxylating), EC 1.1.1.38
   NAD + L-Malate -> CO2 + Pyruvate + NADH  (cytosol)
   Genes: NZ_AP017367_1_4902224_4903456

2. ATP:pyruvate,water phosphotransferase, EC 2.7.9.2
   H2O + Pyruvate + ATP -> Phosphate + 3 H+ + AMP + Phosphoenolpyruvate  (cytosol)
   Genes: NZ_AP017367_1_1410730_1413174 or NZ_AP017367_1_4639656_4637257

3. ATP:oxaloacetate carboxy-lyase (transphosphorylating;phosphoenolpyruvate-forming), EC 4.1.1.49
   ATP + Oxaloacetate <-> CO2 + ADP + Phosphoenolpyruvate  (cytosol)

4. 2-phospho-D-glycerate hydro-lyase (phosphoenolpyruvate-forming), EC 4.2.1.11
   2-Phospho-D-glycerate <-> H2O + Phosphoenolpyruvate  (cytosol)
   Genes: NZ_AP017367_1_1406654_1407637

5. (S)-Malate:NADP+ oxidoreductase(oxaloacetate-decarboxylating), EC 1.1.1.40
   NADP + L-Malate -> CO2 + Pyruvate + NADPH  (cytosol)
   Genes: NZ_AP017367_1_4902224_4903456

6. (S)-malate:NAD+ oxidoreductase, EC 1.1.1.37
   NAD + L-Malate <-> H+ + NADH + Oxaloacetate  (cytosol)
   Genes: NZ_AP017367_1_4465484_4464633

7. oxaloacetate carboxy-lyase (pyruvate-forming), EC 1.1.1.38
   H+ + Oxaloacetate -> CO2 + Pyruvate  (cytosol)
   Genes: NZ_AP017367_1_4902224_4903456

8. D-Fructose-1,6-bisphosphate 1-phosphohydrolase, EC 3.1.3.11
   H2O + D-fructose-1,6-bisphosphate -> Phosphate + D-fructose-6-phosphate  (cytosol)
   Genes: NZ_AP017367_1_2869988_2868990 or NZ_AP017367_1_4187926_4188963

9. D-glucose-6-phosphate aldose-ketose-isomerase, EC 5.3.1.9
   D-glucose-6-phosphate <-> D-fructose-6-phosphate  (cytosol)
   Genes: NZ_AP017367_1_1253270_1251738

10. beta-D-Glucose 6-phosphate ketol-isomerase, EC 5.3.1.9
   beta-D-Glucose 6-phosphate <-> D-fructose-6-phosphate  (cytosol)
   Genes: NZ_AP017367_1_1253270_1251738

11. D-fructose-1,6-bisphosphate D-glyceraldehyde-3-phosphate-lyase (glycerone-phosphate-forming), EC 4.1.2.13, 4.1.2.7
   D-fructose-1,6-bisphosphate <-> Glycerone-phosphate + Glyceraldehyde3-phosphate  (cytosol)
   Genes: NZ_AP017367_1_614055_612979

12. D-glyceraldehyde-3-phosphate aldose-ketose-isomerase, EC 5.3.1.1
   Glyceraldehyde3-phosphate <-> Glycerone-phosphate  (cytosol)
   Genes: NZ_AP017367_1_3207865_3208584

13. Sedoheptulose 1,7-bisphosphate D-glyceraldehyde-3-phosphate-lyase, EC 4.1.2.13, 4.1.2.7
   Sedoheptulose 1,7-bisphosphate <-> Glycerone-phosphate + D-Erythrose4-phosphate  (cytosol)
   Genes: NZ_AP017367_1_614055_612979

14. D-Fructose 1-phosphate D-glyceraldehyde-3-phosphate-lyase, EC 4.1.2.13, 4.1.2.7
   D-fructose-1-phosphate <-> Glycerone-phosphate + D-Glyceraldehyde  (cytosol)
   Genes: NZ_AP017367_1_614055_612979

15. beta-D-fructose-1,6-bisphosphate D-glyceraldehyde-3-phosphate-lyase (glycerone-phosphate-forming), EC 4.1.2.13, 4.1.2.7
   1,6-di-O-phosphonato-beta-D-fructofuranose <-> Glycerone-phosphate + Glyceraldehyde3-phosphate  (cytosol)
   Genes: NZ_AP017367_1_614055_612979

16. D-Glyceraldehyde-3-phosphate:NAD+ oxidoreductase(phosphorylating), EC 1.2.1.12
   Phosphate + NAD + Glyceraldehyde3-phosphate <-> H+ + NADH + 1,3-Bisphospho-D-glycerate  (cytosol)
   Genes: NZ_AP017367_1_245737_246747 or NZ_AP017367_1_2917620_2918612 or NZ_AP017367_1_4434917_4433934

17. ATP:3-phospho-D-glycerate 1-phosphotransferase, EC 2.7.2.3
   3-Phosphoglycerate + ATP <-> ADP + 1,3-Bisphospho-D-glycerate  (cytosol)
   Genes: NZ_AP017367_1_3010563_3011777

18. 2-Phospho-D-glycerate 2,3-phosphomutase, EC 5.4.2.12
   2-Phospho-D-glycerate <-> 3-Phosphoglycerate  (cytosol)
   Genes: NZ_AP017367_1_1991916_1990384 or NZ_AP017367_1_5404072_5403413

19. alpha-D-Glucose 6-phosphate ketol-isomerase, EC 5.3.1.9
   D-glucose-6-phosphate <-> beta-D-Glucose 6-phosphate  (cytosol)
   Genes: NZ_AP017367_1_1253270_1251738

20. 3-Phospho-D-erythronate hydro-lyase, EC 4.2.1.11
   3-Phospho-D-erythronate <-> H2O + Phosphoenol-4-deoxy-3-tetrulosonate  (cytosol)
   Genes: NZ_AP017367_1_1406654_1407637

21. alpha-D-Glucose 6-phosphate ketol-isomerase, EC 5.3.1.9
   6-O-phosphonato-alpha-D-glucopyranose <-> 6-O-phosphonato-beta-D-fructofuranose  (cytosol)
   Genes: NZ_AP017367_1_1253270_1251738

22. beta-D-Fructose 1,6-bisphosphate 1-phosphohydrolase, EC 3.1.3.11
   H2O + 1,6-di-O-phosphonato-beta-D-fructofuranose -> Phosphate + 6-O-phosphonato-beta-D-fructofuranose  (cytosol)
   Genes: NZ_AP017367_1_2869988_2868990 or NZ_AP017367_1_4187926_4188963

23. Fructose-bisphosphatase, EC 3.1.3.11
   H2O + 1,6-di-O-phosphonato-beta-D-fructofuranose -> Phosphate + D-fructose-6-phosphate  (cytosol)
   Genes: NZ_AP017367_1_2869988_2868990 or NZ_AP017367_1_4187926_4188963